AGORA2 Helicobacter pylori CPY3281: Biotin metabolism
Organism: Helicobacter pylori CPY3281
8 reactions and 7 genes.
Reactions are grouped by the subsystem they have in other AGORA2 strains.

1. 8-amino-7-oxononanoate synthase (AOXSr), EC 2.3.1.47
   L-alanine + H+ + Pimeloyl-CoA <=> 8-Amino-7-oxononanoate + CO2 + CoA  (cytoplasm)
   MetaNetX MNXR733

2. adenosylmethionine-8-amino-7-oxononanoate transaminase (AMAOTr), EC 2.6.1.62
   8-Amino-7-oxononanoate + S-Adenosyl-L-methionine <=> S-Adenosyl-4-methylthio-2-oxobutanoate + 7,8-Diaminononanoate  (cytoplasm)
   Genes: 992017.3.1167.peg
   MetaNetX MNXR700

3. dethiobiotin synthase (DBTS), EC 6.3.3.3
   ATP + CO2 + 7,8-Diaminononanoate => ADP + Dethiobiotin + 3 H+ + phosphate  (cytoplasm)
   Genes: 992017.3.24.peg
   MetaNetX MNXR1455

4. Biotin synthase (BTS4), EC 2.8.1.6
   S-Adenosyl-L-methionine + Dethiobiotin + Sulfur => Biotin + 5-Deoxyadenosine + H+ + L-methionine  (cytoplasm)
   Genes: 992017.3.14.peg
   MetaNetX MNXR81823

5. Biotin sulfoxide reductase (BSORx), EC 1.-.-.-
   d-biotin d-sulfoxide + H+ + NADH => Biotin + H2O + NAD+  (cytoplasm)
   Genes: DV60_RS0102095
   MetaNetX MNXR26767

6. Biotin sulfoxide reductase (BSORy), EC 1.-.-.-
   d-biotin d-sulfoxide + H+ + NADPH => Biotin + H2O + NADP+  (cytoplasm)
   Genes: DV60_RS0102095
   MetaNetX MNXR26768

7. biotin-carboxyl-carrier-protein:carbon-dioxide ligase (ADP-forming) (BTNCLi)
   Holocarboxylase (biotin covalent bound to Lys residue of apoC) + ATP + Bicarbonate => ADP + Carboxybiotin-carboxyl-carrier protein + H+ + phosphate  (cytoplasm)
   Genes: unknown gene and DV60_RS05215 and unknown gene and DV60_RS05220

8. Malonyl-CoA methyltransferase BioC (MALCOAMT), EC 2.1.1.197
   S-Adenosyl-L-methionine + Malonyl-CoA => S-Adenosyl-L-homocysteine + Malonyl-CoA methyl ester  (cytoplasm)
   Genes: 992017.3.1320_2.peg

Genes: 992017.3.1167.peg, DV60_RS0102095, DV60_RS05215, DV60_RS05220, 992017.3.14.peg, 992017.3.24.peg, 992017.3.1320_2.peg